# Biosynthesis of nucleotide sugars - Anaeromyxobacter oryzae
KEGG pathway aory01250
Organism: Anaeromyxobacter oryzae (Prokaryotes > Bacteria > Myxococcota > Anaeromyxobacter)
The steps and any description are KEGG's general ones. This genome's genes are matched to them by orthology.
Class: Pathway map

UDP-MurNAc biosynthesis, Fru-6P => UDP-MurNAc (module M00995, complete in this genome)
1. D-Fructose 6-phosphate => D-Glucosamine 6-phosphate. L-Glutamine + D-Fructose 6-phosphate <=> L-Glutamate + D-Glucosamine 6-phosphate (R00768, EC 2.6.1.16). Catalysed by glutamine---fructose-6-phosphate transaminase (isomerizing): glmS (AMOR_30600).
2. D-Glucosamine 6-phosphate => alpha-D-Glucosamine 1-phosphate. alpha-D-Glucosamine 1-phosphate <=> D-Glucosamine 6-phosphate (R02060, EC 5.4.2.10). Catalysed by phosphoglucosamine mutase: glmM (AMOR_53450).
3. alpha-D-Glucosamine 1-phosphate => N-Acetyl-alpha-D-glucosamine 1-phosphate. Acetyl-CoA + alpha-D-Glucosamine 1-phosphate <=> CoA + N-Acetyl-alpha-D-glucosamine 1-phosphate (R05332, EC 2.3.1.157). Catalysed by bifunctional UDP-N-acetylglucosamine pyrophosphorylase / glucosamine-1-phosphate N-acetyltransferase: glmU (AMOR_30610).
4. N-Acetyl-alpha-D-glucosamine 1-phosphate => UDP-N-acetyl-alpha-D-glucosamine. UTP + N-Acetyl-alpha-D-glucosamine 1-phosphate <=> Diphosphate + UDP-N-acetyl-alpha-D-glucosamine (R00416, EC 2.7.7.23). Catalysed by bifunctional UDP-N-acetylglucosamine pyrophosphorylase / glucosamine-1-phosphate N-acetyltransferase: glmU.
5. UDP-N-acetyl-alpha-D-glucosamine => UDP-N-acetyl-3-(1-carboxyvinyl)-D-glucosamine. Phosphoenolpyruvate + UDP-N-acetyl-alpha-D-glucosamine <=> UDP-N-acetyl-3-(1-carboxyvinyl)-D-glucosamine + Orthophosphate (R00660, EC 2.5.1.7). Catalysed by UDP-N-acetylglucosamine 1-carboxyvinyltransferase: murA (AMOR_21040).
6. UDP-N-acetyl-3-(1-carboxyvinyl)-D-glucosamine => UDP-N-acetylmuramate. UDP-N-acetylmuramate + NAD+ <=> UDP-N-acetyl-3-(1-carboxyvinyl)-D-glucosamine + NADH + H+ (R03191, EC 1.3.1.98). Catalysed by UDP-N-acetylmuramate dehydrogenase: murB (AMOR_16860). Alternatively: UDP-N-acetylmuramate + NADP+ <=> UDP-N-acetyl-3-(1-carboxyvinyl)-D-glucosamine + NADPH + H+ (R03192, EC 1.3.1.98). Catalysed by UDP-N-acetylmuramate dehydrogenase: murB.

CMP-KDO biosynthesis, ribulose-5P => CMP-KDO (module M00063, complete in this genome)
1. D-Ribulose 5-phosphate => D-Arabinose 5-phosphate. D-Arabinose 5-phosphate <=> D-Ribulose 5-phosphate (R01530, EC 5.3.1.13). Catalysed by arabinose-5-phosphate isomerase: AMOR_29410.
2. D-Arabinose 5-phosphate => 3-Deoxy-D-manno-octulosonate 8-phosphate. 3-Deoxy-D-manno-octulosonate 8-phosphate + Orthophosphate <=> Phosphoenolpyruvate + D-Arabinose 5-phosphate + H2O (R03254, EC 2.5.1.55). Catalysed by 2-dehydro-3-deoxyphosphooctonate aldolase (KDO 8-P synthase): kdsA (AMOR_22830).
3. 3-Deoxy-D-manno-octulosonate 8-phosphate => 3-Deoxy-D-manno-octulosonate. 3-Deoxy-D-manno-octulosonate 8-phosphate + H2O <=> 3-Deoxy-D-manno-octulosonate + Orthophosphate (R03350, EC 3.1.3.45). Catalysed by 3-deoxy-D-manno-octulosonate 8-phosphate phosphatase (KDO 8-P phosphatase): kdsC (AMOR_22820).
4. 3-Deoxy-D-manno-octulosonate => CMP-3-deoxy-D-manno-octulosonate. CTP + 3-Deoxy-D-manno-octulosonate <=> Diphosphate + CMP-3-deoxy-D-manno-octulosonate (R03351, EC 2.7.7.38). Catalysed by 3-deoxy-manno-octulosonate cytidylyltransferase (CMP-KDO synthetase): kdsB (AMOR_22850).

dTDP-L-Rha biosynthesis, Glc-1P => dTDP-L-Rha (module M00793, complete in this genome)
1. D-Glucose 1-phosphate => dTDP-glucose. dTTP + D-Glucose 1-phosphate <=> Diphosphate + dTDP-glucose (R02328, EC 2.7.7.24). Catalysed by glucose-1-phosphate thymidylyltransferase: rmlA (AMOR_24140).
2. dTDP-glucose => dTDP-4-oxo-6-deoxy-D-glucose. dTDP-glucose <=> dTDP-4-oxo-6-deoxy-D-glucose + H2O (R06513, EC 4.2.1.46). Catalysed by dTDP-glucose 4,6-dehydratase: AMOR_24120, AMOR_57810.
3. dTDP-4-oxo-6-deoxy-D-glucose <=> dTDP-4-dehydro-beta-L-rhamnose (R06514, EC 5.1.3.13). Catalysed by dTDP-4-dehydrorhamnose 3,5-epimerase: rmlC (AMOR_24130).
4. dTDP-4-dehydro-beta-L-rhamnose => dTDP-L-rhamnose. dTDP-L-rhamnose + NADP+ <=> dTDP-4-dehydro-beta-L-rhamnose + NADPH + H+ (R02777, EC 1.1.1.133). Catalysed by dTDP-4-dehydrorhamnose reductase: AMOR_24110.

UDP-L-FucNAc biosynthesis, UDP-GlcNAc => UDP-L-FucNAc (module M00923, complete in this genome)
1. UDP-N-acetyl-alpha-D-glucosamine => UDP-2-acetamido-2,6-dideoxy-beta-L-arabino-hexos-4-ulose. UDP-N-acetyl-alpha-D-glucosamine <=> UDP-2-acetamido-2,6-dideoxy-beta-L-arabino-hexos-4-ulose + H2O (R09697, EC 4.2.1.115). Catalysed by UDP-N-acetylglucosamine 4,6-dehydratase: AMOR_24350.
2. UDP-2-acetamido-2,6-dideoxy-beta-L-arabino-hexos-4-ulose <=> UDP-2-acetamido-2,6-dideoxy-beta-L-lyxo-4-hexulose (R12553, EC 1.1.1.367). Catalysed by UDP-2-acetamido-2,6-beta-L-arabino-hexul-4-ose reductase: AMOR_24340.
3. UDP-2-acetamido-2,6-dideoxy-beta-L-lyxo-4-hexulose => UDP-2-acetamido-2,6-dideoxy-beta-L-talose. UDP-2-acetamido-2,6-dideoxy-beta-L-lyxo-4-hexulose + NADPH + H+ <=> UDP-2-acetamido-2,6-dideoxy-beta-L-talose + NADP+ (R12552, EC 1.1.1.367). Catalysed by UDP-2-acetamido-2,6-beta-L-arabino-hexul-4-ose reductase: AMOR_24340.
4. UDP-2-acetamido-2,6-dideoxy-beta-L-talose <=> UDP-N-acetyl-beta-L-fucosamine (R10676, EC 5.1.3.28). Catalysed by UDP-N-acetyl-L-fucosamine synthase: rffE (AMOR_24330).

UDP-Glc biosynthesis, Glc => UDP-Glc (module M00549, complete in this genome)
1. alpha-D-Glucose => alpha-D-Glucose 6-phosphate. Polyphosphate + alpha-D-Glucose <=> Polyphosphate + alpha-D-Glucose 6-phosphate (R02189, EC 2.7.1.63). Catalysed by polyphosphate glucokinase: AMOR_49310.
2. alpha-D-Glucose 6-phosphate => D-Glucose 1-phosphate. D-Glucose 1-phosphate <=> alpha-D-Glucose 6-phosphate (R00959, EC 5.4.2.2). Catalysed by phosphoglucomutase: AMOR_00060; phosphomannomutase / phosphoglucomutase: AMOR_26950.
3. D-Glucose 1-phosphate => UDP-glucose. UTP + D-Glucose 1-phosphate <=> Diphosphate + UDP-glucose (R00289, EC 2.7.7.9). Catalysed by UTP--glucose-1-phosphate uridylyltransferase: AMOR_11790.

GDP-Man biosynthesis, Fru-6P => GDP-Man (module M01000, complete in this genome)
1. D-Fructose 6-phosphate <=> D-Mannose 6-phosphate. D-Mannose 6-phosphate <=> D-Fructose 6-phosphate (R00772, EC 5.3.1.8). Catalysed by mannose-6-phosphate isomerase: AMOR_53730.
2. D-Mannose 6-phosphate <=> D-Mannose 1-phosphate (R01818, EC 5.4.2.8). Catalysed by phosphomannomutase: manB (AMOR_24460); phosphomannomutase / phosphoglucomutase: AMOR_26950.
3. D-Mannose 1-phosphate => GDP-mannose. GTP + D-Mannose 1-phosphate <=> Diphosphate + GDP-mannose (R00885, EC 2.7.7.13). Catalysed by mannose-1-phosphate guanylyltransferase: AMOR_16010; mannose-1-phosphate guanylyltransferase: manC (AMOR_26940).

UDP-Gal biosynthesis, Gal => UDP-Gal (module M00554, complete in this genome)
1. alpha-D-Galactose => alpha-D-Galactose 1-phosphate. ATP + alpha-D-Galactose <=> ADP + alpha-D-Galactose 1-phosphate (R01092, EC 2.7.1.6). Catalysed by galactokinase: AMOR_42210.
2. alpha-D-Galactose 1-phosphate => UDP-alpha-D-galactose. UDP-glucose + alpha-D-Galactose 1-phosphate <=> D-Glucose 1-phosphate + UDP-alpha-D-galactose (R00955, EC 2.7.7.12). Catalysed by UDPglucose--hexose-1-phosphate uridylyltransferase: galT (AMOR_26650).

GDP-L-Fuc biosynthesis, GDP-Man => GDP-L-Fuc (module M01016, complete in this genome)
1. GDP-mannose => GDP-4-dehydro-6-deoxy-D-mannose. GDP-mannose <=> GDP-4-dehydro-6-deoxy-D-mannose + H2O (R00888, EC 4.2.1.47). Catalysed by GDPmannose 4,6-dehydratase: gmd (AMOR_24450).
2. GDP-4-dehydro-6-deoxy-D-mannose => GDP-L-fucose. GDP-L-fucose + NADP+ <=> GDP-4-dehydro-6-deoxy-D-mannose + NADPH + H+ (R05692, EC 1.1.1.271). Catalysed by GDP-L-fucose synthase: fcl (AMOR_24440).

ADP-LDmanHep biosynthesis, sedoheptulose-7P => ADP-LDmanHep (module M00064, partly present)
1. Sedoheptulose 7-phosphate <=> D-glycero-beta-D-manno-Heptose 7-phosphate (R05645, EC 5.3.1.28). Catalysed by D-sedoheptulose 7-phosphate isomerase: gmhA (AMOR_03780).
2. D-glycero-beta-D-manno-Heptose 7-phosphate => D-glycero-beta-D-manno-Heptose 1,7-bisphosphate. ATP + D-glycero-beta-D-manno-Heptose 7-phosphate <=> ADP + D-glycero-beta-D-manno-Heptose 1,7-bisphosphate (R05646, EC 2.7.1.167). Catalysed by D-glycero-beta-D-manno-heptose-7-phosphate kinase: AMOR_50530.
3. D-glycero-beta-D-manno-Heptose 1,7-bisphosphate => D-glycero-beta-D-manno-Heptose 1-phosphate. Reaction R05647. No gene is listed for this step.
4. D-glycero-beta-D-manno-Heptose 1-phosphate => ADP-D-glycero-beta-D-manno-heptose. ATP + D-glycero-beta-D-manno-Heptose 1-phosphate <=> Diphosphate + ADP-D-glycero-beta-D-manno-heptose (R05644, EC 2.7.7.70). Catalysed by D-glycero-beta-D-manno-heptose 1-phosphate adenylyltransferase: AMOR_50540.
5. ADP-D-glycero-beta-D-manno-heptose => ADP-L-glycero-beta-D-manno-heptose. Reaction R05176. No gene is listed for this step.

UDP-GalNAcA biosynthesis, UDP-GlcNAc => UDP-GalNAcA (module M01036, partly present)
1. UDP-N-acetyl-alpha-D-glucosamine => UDP-N-acetyl-2-amino-2-deoxy-D-glucuronate. UDP-N-acetyl-alpha-D-glucosamine + 2 NAD+ + H2O <=> UDP-N-acetyl-2-amino-2-deoxy-D-glucuronate + 2 NADH + 2 H+ (R00421, EC 1.1.1.136). Catalysed by UDP-N-acetyl-D-glucosamine dehydrogenase: AMOR_07210, wbpA_1 (AMOR_12880), wbpA_2 (AMOR_24280).
2. UDP-N-acetyl-2-amino-2-deoxy-D-glucuronate <=> UDP-N-acetyl-D-galactosaminuronic acid (R08706, EC 5.1.3.45). Catalysed by UDP-N-acetylglucosamine/UDP-N-acetyl-alpha-D-glucosaminouronate 4-epimerase: AMOR_13020, AMOR_24290.
3. From the substrate of step 1: UDP-N-acetyl-alpha-D-glucosamine <=> UDP-N-acetyl-D-galactosamine (R00418, EC 5.1.3.7). Catalysed by UDP-N-acetylglucosamine/UDP-N-acetyl-alpha-D-glucosaminouronate 4-epimerase: AMOR_13020, AMOR_24290.
4. UDP-N-acetyl-D-galactosamine => UDP-N-acetyl-D-galactosaminuronic acid. Reaction R06894. No gene is listed for this step.

Further reactions
* CDP-3,6-dideoxy-D-glucose <=> CDP-3,6-dideoxy-D-mannose (R04266, EC 5.1.3.10). Catalysed by CDP-paratose 2-epimerase: AMOR_10810.
* Sedoheptulose 7-phosphate <=> D-glycero-alpha-D-manno-Heptose 7-phosphate (R09769, EC 5.3.1.28). Catalysed by D-sedoheptulose 7-phosphate isomerase: gmhA.
* N-Acetylmuramate => N-Acetylmuramic acid alpha-1-phosphate. N-Acetylmuramate + ATP <=> N-Acetylmuramic acid alpha-1-phosphate + ADP (R11024, EC 2.7.1.221). Catalysed by N-acetylmuramate 1-kinase: AMOR_16140.
* UDP-glucose => UDP-glucuronate. UDP-glucose + H2O + 2 NAD+ <=> UDP-glucuronate + 2 NADH + 2 H+ (R00286, EC 1.1.1.22). Catalysed by UDPglucose 6-dehydrogenase: ugd_1 (AMOR_10850), ugd_2 (AMOR_24510).
* UDP-N-acetyl-alpha-D-glucosamine <=> UDP-N-acetyl-D-mannosamine (R00420, EC 5.1.3.14). Catalysed by UDP-N-acetylglucosamine 2-epimerase (non-hydrolysing): AMOR_22860.
* UDP-glucose <=> UDP-alpha-D-galactose (R00291, EC 5.1.3.2). Catalysed by UDP-glucose 4-epimerase: AMOR_20310, AMOR_57800.
* D-Glucose 1-phosphate => ADP-glucose. ATP + D-Glucose 1-phosphate <=> Diphosphate + ADP-glucose (R00948, EC 2.7.7.27). Catalysed by glucose-1-phosphate adenylyltransferase: glgC (AMOR_03150), glgC-3 (AMOR_26240).
* dTDP-6-deoxy-beta-L-talose <=> dTDP-L-rhamnose (R10279, EC 5.1.3.25). Catalysed by dTDP-L-rhamnose 4-epimerase: AMOR_10820.
* alpha-D-Glucose 6-phosphate <=> D-Fructose 6-phosphate (R13199, EC 5.3.1.9). Catalysed by glucose-6-phosphate isomerase: pgi (AMOR_42800).
* N-Acetyl-D-glucosamine => N-Acetyl-alpha-D-glucosamine 1-phosphate. N-Acetyl-D-glucosamine + ATP <=> N-Acetyl-alpha-D-glucosamine 1-phosphate + ADP (R08968, EC 2.7.1.162, 2.7.1.-). Catalysed by N-acetylmuramate 1-kinase: AMOR_16140.
* D-Fructose => D-Fructose 6-phosphate. ATP + D-Fructose <=> ADP + D-Fructose 6-phosphate (R00760, EC 2.7.1.4). Catalysed by fructokinase: AMOR_19750, AMOR_52130.

Modules complete in this genome
* CMP-KDO biosynthesis, ribulose-5P => CMP-KDO (M00063)
* UDP-Glc biosynthesis, Glc => UDP-Glc (M00549)
* UDP-Gal biosynthesis, Gal => UDP-Gal (M00554)
* dTDP-L-Rha biosynthesis, Glc-1P => dTDP-L-Rha (M00793)
* UDP-L-FucNAc biosynthesis, UDP-GlcNAc => UDP-L-FucNAc (M00923)
* UDP-GlcNAc biosynthesis, prokaryotes, Fru-6P => UDP-GlcNAc (M00909)
* UDP-MurNAc biosynthesis, Fru-6P => UDP-MurNAc (M00995)
* GDP-L-Fuc biosynthesis, GDP-Man => GDP-L-Fuc (M01016)
* GDP-Man biosynthesis, Fru-6P => GDP-Man (M01000)
